EMBL GEMs Brevundimonas subvibrioides ATCC 15264: Exchange and demand reactions
Organism: Brevundimonas subvibrioides ATCC 15264
145 reactions.

Boundary reactions, extracellular space, both ways: D-Glucose; H2O; H+; 2-Phosphoglycolate; 3,4-Dihydroxybenzoate; 3,4-Dihydroxy-trans-cinnamate; L-Leucine; 3-Methylbutanoic acid; Chloride; Dextrin; Acetaldehyde; Acetate; Choline; N-Acetylneuraminate; Phosphate; Adenosine; Ammonium; 2-Oxoglutarate; L-Malate; L-Asparagine; L-Cysteine; D-Alanine; L-Arginine; Cys-Gly; N-Acetyl-D-glucosamine(anhydrous)N-Acetylmuramic acid; D Arabinose; Fe3+; L-Lysine; Ornithine; L-Aspartate; Potassium; L-Proline; Cellobiose; Methanol; Butanesulfonate; Butyrate (n-C4:0); Benzoate; Calcium; Catechol; Citrate; Magnesium; Mn2+; Co2+; Zinc; Succinate; Formate; Oxalate; CO2; Cu2+; Cu+; O2; L-Glutamate; Cytidine; Deoxyadenosine; Decanoate (n-C10:0); Deoxycytidine; Dodecanoate (n-C12:0); Dimethyl sulfide; Dimethyl sulfoxide; Deoxyuridine; D-Galacturonate; Hexadecanoate (n-C16:0); Hexadecenoate (n-C16:1); Octadecanoate (n-C18:0); Octadecenoate (n-C18:1); Tetradecanoate (n-C14:0); Ethanolamine; Ethanol; H2; Fe2+; Enterochelin; Fe-enterobactin; Ferulate; D-Fructose; Fumarate; D-Galactose; D-Galactonate; D Galactarate; D-Galactarate; D-Gluconate; D-Glucuronate; Glycerol 3-phosphate; Glycine betaine; Glycerol; 4-Amino-4-deoxy-L-arabinose modified core oligosaccharide lipid A (G. metallireducens, variant 1); 4-Amino-4-deoxy-L-arabinose modified core oligosaccharide lipid A (G. metallireducens, variant 2); Guanine; Hydrogen sulfide; Hexanesulfonate; 4-Hydroxyphenylacetate; Taurine; Myo-Inositol; KDO(2)-lipid IV(A); Lactose; Laminaribiose; Laminarin (n=30 repeat units, beta -1,3 glc); D-Malate; Maltoheptaose; Two linked disacharide pentapeptide murein units (uncrosslinked, middle of chain); Two disacharide linked murein units, pentapeptide crosslinked tetrapeptide (A2pm->D-ala) (middle of chain); Three disacharide linked murein units (pentapeptide crosslinked tetrapeptide (A2pm->D-ala) tetrapeptide corsslinked tetrapeptide (A2pm->D-ala)) (middle of chain); Two disacharide linked murein units, tetrapeptide corsslinked tetrapeptide (A2pm->D-ala) (middle of chain); Three disacharide linked murein units (tetrapeptide crosslinked tetrapeptide (A2pm->D-ala) & tetrapeptide corsslinked tetrapeptide (A2pm->D-ala)) (middle of chain); Two linked disacharide pentapeptide and tetrapeptide murein units (uncrosslinked, middle of chain); Two linked disacharide tetrapeptide murein units (uncrosslinked, middle of chain); Two linked disacharide tetrapeptide and tripeptide murein units (uncrosslinked, middle of chain); Two linked disacharide pentapeptide and tripeptide murein units (uncrosslinked, middle of chain); Melibiose; L-Methionine; L Methionine S oxide; Methanesulfonate; Nitrite; Nitrate; Uridine; Oxaloacetate; Octanoate (n-C8:0); Orotate; Phenylacetic acid; Phthiocerol dimycocerosate A (Mtb); Propionate (n-C3:0); Pyruvate; Sulfate; L-Valine; Raffinose; Spermidine; D-Sorbitol; Shikimate; Sulfur; Sucrose; Trans 4 Hydroxycinnamate; Thymidine; Toluene; Thiosulfate; Tetradecenoate (n-C14:1); Vanillin; Vanillate; Xylan (12 backbone units, 3 glcur side chain); Xylan (4 backbone units, 1 glcur side chain); Xylan (8 backbone units, 2 glcur side chain).
Boundary reactions, cytosol, leaves the system: 2-Octaprenyl-6-hydroxyphenol; P-Cresol; 5'-deoxyribose; Heme O; Lipoate (protein bound); Siroheme.